Valine, leucine and isoleucine degradation in an organism or community that the file does not name
Subsystem of Automatically generated from KEGG database (eljungqvist/eciGEL), a genome-scale metabolic model of an organism or community that the file does not name. It holds 16 reactions and 19 genes.

1. 2-Methyl-3-oxopropanoate:NAD+ oxidoreductase (CoA-propanoylating), EC 1.2.1.27
   NAD+ + CoA + 2-Methyl-3-oxopropanoate -> NADH + CO2 + Propanoyl-CoA  (cytosol)
   Genes: IB49_01755
   Note: Included by getKEGGModelForOrganism (using HMMs)

2. acetyl-CoA:propanoyl-CoA 2-C-acetyltransferase;, EC 2.3.1.9, 2.3.1.16
   Acetyl-CoA + Propanoyl-CoA <-> CoA + 2-Methylacetoacetyl-CoA  (cytosol)
   Genes: IB49_01860 or IB49_07135 or IB49_05740
   Note: Included by getKEGGModelForOrganism (using HMMs)

3. (2S,3S)-3-hydroxy-2-methylbutanoyl-CoA:NAD+ oxidoreductase, EC 1.1.1.35, 1.1.1.178
   NAD+ + (2S,3S)-3-Hydroxy-2-methylbutanoyl-CoA <-> NADH + H+ + 2-Methylacetoacetyl-CoA  (cytosol)
   Genes: IB49_09530
   Note: Included by getKEGGModelForOrganism (using HMMs)

4. (S)-3-Hydroxy-3-methylglutaryl-CoA hydro-lyase (trans-3-methylglutaconyl-CoA-forming), EC 4.2.1.18
   (S)-3-Hydroxy-3-methylglutaryl-CoA <-> H2O + 3-Methylglutaconyl-CoA  (cytosol)
   Genes: IB49_05315
   Note: Included by getKEGGModelForOrganism (using HMMs)

5. 3-hydroxyisovaleryl-CoA hydro-lyase, EC 4.2.1.17
   3-Hydroxyisovaleryl-CoA -> H2O + 4 H+ + 3-Methylcrotonyl-CoA  (cytosol)
   Genes: IB49_09530 or IB49_05315
   Note: Included by getKEGGModelForOrganism (using HMMs)

6. 3-methylbutanoyl-CoA:electron-transfer flavoprotein 2,3-oxidoreductase, EC 1.3.8.4, 1.3.8.7
   FADH2 + 3-Methylcrotonyl-CoA -> FAD + H+ + 3-Methylbutanoyl-CoA  (cytosol)
   Genes: IB49_09520 or IB49_15415 or IB49_05755
   Note: Included by getKEGGModelForOrganism (using HMMs)

7. 3-Methylcrotonoyl-CoA:carbon-dioxide ligase (ADP-forming), EC 6.4.1.4
   ATP + HCO3- + 3-Methylcrotonyl-CoA -> ADP + Orthophosphate + H+ + 3-Methylglutaconyl-CoA  (cytosol)
   Genes: IB49_18380 or IB49_18360
   Note: Included by getKEGGModelForOrganism (using HMMs)

8. L-3-amino-isobutanoate:2-oxoglutarate aminotransferase, EC 2.6.1.22
   2-Oxoglutarate + L-3-Aminoisobutanoate <-> L-Glutamate + (S)-Methylmalonate semialdehyde  (cytosol)
   Genes: IB49_11235
   Note: Included by getKEGGModelForOrganism (using HMMs)

9. (S)-Methylmalonate semialdehyde:NAD+ oxidoreductase, EC 1.2.1.3
   H2O + NAD+ + (S)-Methylmalonate semialdehyde -> NADH + 2 H+ + Methylmalonate  (cytosol)
   Genes: IB49_05715
   Note: Included by getKEGGModelForOrganism (using HMMs)

10. methylmalonate:CoA ligase (AMP-forming), EC 6.2.1.-
   ATP + CoA + Methylmalonate -> Diphosphate + AMP + (R)-Methylmalonyl-CoA  (cytosol)
   Genes: IB49_13605
   Note: Included by getKEGGModelForOrganism (using HMMs)

11. 3-Hydroxy-2-methylpropanoate:NAD+ oxidoreductase, EC 1.1.1.31, 1.1.1.35
   NAD+ + (S)-3-Hydroxyisobutyrate <-> NADH + H+ + (S)-Methylmalonate semialdehyde  (cytosol)
   Genes: IB49_15410 or IB49_09530
   Note: Included by getKEGGModelForOrganism (using HMMs)

12. (2S,3S)-3-Hydroxy-2-methylbutanoyl-CoA hydro-liase, EC 4.2.1.17
   (2S,3S)-3-Hydroxy-2-methylbutanoyl-CoA <-> H2O + 2-Methylbut-2-enoyl-CoA  (cytosol)
   Genes: IB49_09530 or IB49_05315
   Note: Included by getKEGGModelForOrganism (using HMMs)

13. (S)-3-Hydroxyisobutyryl-CoA hydro-lyase, EC 4.2.1.17
   H2O + 2-Methylprop-2-enoyl-CoA <-> (S)-3-Hydroxyisobutyryl-CoA  (cytosol)
   Genes: IB49_09530 or IB49_05315
   Note: Included by getKEGGModelForOrganism (using HMMs)

14. rxn07430, EC 1.2.4.4
   Thiamin diphosphate + 3-Methyl-2-oxobutanoic acid -> CO2 + 2-Methyl-1-hydroxypropyl-ThPP  (cytosol)
   Genes: IB49_08605 or IB49_08600 or IB49_03675 or IB49_03680
   Note: Included by getKEGGModelForOrganism (using HMMs)

15. rxn07432, EC 1.2.4.4
   Thiamin diphosphate + 4-Methyl-2-oxopentanoate -> CO2 + 3-Methyl-1-hydroxybutyl-ThPP  (cytosol)
   Genes: IB49_08605 or IB49_08600 or IB49_03675 or IB49_03680
   Note: Included by getKEGGModelForOrganism (using HMMs)

16. rxn07434, EC 1.2.4.4
   Thiamin diphosphate + (S)-3-Methyl-2-oxopentanoic acid -> CO2 + 2-Methyl-1-hydroxybutyl-ThPP  (cytosol)
   Genes: IB49_08605 or IB49_08600 or IB49_03675 or IB49_03680
   Note: Included by getKEGGModelForOrganism (using HMMs)

Genes: IB49_01755, IB49_01860, IB49_07135, IB49_05740, IB49_05315, IB49_13605, IB49_05715, IB49_09520, IB49_15415, IB49_05755, IB49_09530, IB49_18380, IB49_18360, IB49_11235, IB49_15410, IB49_08605, IB49_08600, IB49_03675, IB49_03680